One subsystem of AGORA2 Enterococcus faecium UAA952, a genome-scale metabolic model of Enterococcus faecium UAA952, version 2.01: 7 reactions and 6 genes.

reaction | equation | compartment | EC | gene rule | PMID
Malate Dehydrogenase | L-malate + NAD+ <=> H+ + NADH + Oxaloacetate | cytosol | 1.1.1.299, 1.1.1.37 | 1158544.3.1346_38.peg or 1158544.3.2565_38.peg | -
phosphoenolpyruvate carboxykinase | ATP + Oxaloacetate <=> ADP + CO2 + Phosphoenolpyruvate | cytosol | 4.1.1.49 | U9K_RS12035 | -
malic enzyme (NAD) | L-malate + NAD+ => CO2 + NADH + Pyruvate | cytosol | 1.1.1.38 | U9K_RS08895 | -
fumarate reductase | Fumarate + Menaquinol 8 => Menaquinone 8 + Succinate | cytosol | 1.3.99.1 | 1158544.3.669_22.peg | -
succinate dehydrogenase | FAD + Succinate <=> FADH2 + Fumarate | cytosol | 1.3.5.2 | U9K_RS12835 | -
fumarate reductase | 2-Demethylmenaquinol 8 + Fumarate => 2-Demethylmenaquinone 8 + Succinate | cytosol | 1.3.99.1 | 1158544.3.669_22.peg | -
fumarate reductase | Fumarate + Ubiquinol-8 => Ubiquinone-8 + Succinate | cytosol | 1.3.99.1 | - | -

Subsystem: Citric acid cycle